# Oxidative phosphorylation - Acidovorax carolinensis P4
KEGG pathway acip00190
Organism: Acidovorax carolinensis P4 (Prokaryotes > Bacteria > Betaproteobacteria > Acidovorax)
Projected from a reference pathway through KEGG orthologs, so not all of it need apply to this organism.
Only part of this genome's gene assignments is listed here.
Class: Metabolism > Energy metabolism

[Reactions]
Succinate + Quinone => Fumarate + Hydroquinone. Quinone + Succinate <=> Hydroquinone + Fumarate (R02164, EC 1.3.5.1). Catalysed by succinate dehydrogenase flavoprotein subunit: CBP36_06730; succinate dehydrogenase iron-sulfur subunit: sdhB (CBP36_06725); succinate dehydrogenase cytochrome b subunit: CBP36_06740; succinate dehydrogenase membrane anchor subunit: CBP36_06735.
Ubiquinone + NADH + H+ => Ubiquinol + NAD+. Ubiquinone + NADH + H+ + 4 H+ <=> Ubiquinol + NAD+ + 4 H+ (R11945, EC 7.1.1.2). Catalysed by NADH-quinone oxidoreductase subunit G: CBP36_13900.

[Other genes on the map]
CBP36_01565: F0F1 ATP synthase subunit A [K02108]
CBP36_01570: F0F1 ATP synthase subunit C [K02110]
CBP36_01600: F0F1 ATP synthase subunit epsilon [K02114]
CBP36_03885: cytochrome C [K08738]
CBP36_07685: polyphosphate kinase 2 [K22468; EC 2.7.4.34]

[Modules complete in this genome]
NADH:quinone oxidoreductase, prokaryotes (M00144)
Succinate dehydrogenase, prokaryotes (M00149)
F-type ATPase, prokaryotes and chloroplasts (M00157)
